Squalene and cholesterol synthesis in Enterococcus faecium 841V03
Subsystem of AGORA2 Enterococcus faecium 841V03, a genome-scale metabolic model of Enterococcus faecium 841V03, version 2.01. It holds 5 reactions and 5 genes.

- CoA + H+ + Hydroxymethylglutaryl-CoA <-> Acetoacetyl-CoA + Acetyl-CoA + H2O in the cytosol. Hydroxymethylglutaryl CoA synthase (EC 2.3.3.10), encoded by SEU_RS11605.
- ATP + (R)-mevalonate -> (R)-5-phosphonatomevalonate(3-) + ADP + H+ in the cytosol. Mevalonate Kinase (ATP) Cytosol, encoded by SEU_RS04370.
- (R)-5-phosphonatomevalonate(3-) + ATP -> (R)-5-Diphosphomevalonate + ADP in the cytosol. Phosphomevalonate Kinase, Cytosol, encoded by SEU_RS04360.
- (R)-5-Diphosphomevalonate + ATP -> ADP + CO2 + Isopentenyl diphosphate + phosphate in the cytosol. Diphosphomevalonate Decarboxylase, Cytosol, encoded by SEU_RS04365.
- Isopentenyl diphosphate <-> Dimethylallyl diphosphate in the cytosol. Isopentenyl-Diphosphate D-Isomerase (EC 5.3.3.2), encoded by SEU_RS04355.

Genes: SEU_RS04365, SEU_RS11605, SEU_RS04355, SEU_RS04370, SEU_RS04360